Path2Models BMID000000140826: Starch and sucrose metabolism
Organism: Halothiobacillus neapolitanus (strain ATCC 23641 / c2)
16 reactions and 20 genes.
The model assigns no subsystems; reactions are grouped by the KEGG pathway of their KEGG reaction, so a group may be only a fragment of its pathway. Arrows are two-way because the pipeline did not curate directions.

- H(+) + sucrose 6(F)-phosphate(2-) + UDP ⇌ UDP-D-glucose(2-) + beta-D-fructofuranose 6-phosphate(2-) in the intracellular. UDP-glucose:D-fructose-6-phosphate 2-alpha-D-glucosyltransferase (EC 2.4.1.14), encoded by Hneap_0227 or MetaCyc_GIVV_229_MONOMER. KEGG R00766, R06073.
- beta-D-fructofuranose 6-phosphate(2-) ⇌ alpha-D-glucose 6-phosphate(2-) in the intracellular. alpha-D-Glucose 6-phosphate ketol-isomerase (EC 5.3.1.9), encoded by Hneap_0995 or MetaCyc_GIVV_1030_MONOMER. KEGG R02740.
- alpha-D-glucose 6-phosphate(2-) ⇌ alpha-D-glucose 1-phosphate(2-) in the intracellular. alpha-D-Glucose 1-phosphate 1,6-phosphomutase (EC 5.4.2.10, 5.4.2.2, 5.4.2.5, 5.4.2.6, 5.4.2.8), encoded by Hneap_0489 or Hneap_1298 or MetaCyc_GIVV_1340_MONOMER. KEGG R00959.
- H(+) + diphosphate(3-) + UDP-D-glucose(2-) ⇌ H(+) + UTP (3-) + alpha-D-glucose 1-phosphate(2-) in the intracellular. UTP:alpha-D-glucose-1-phosphate uridylyltransferase (EC 2.7.7.9), encoded by Hneap_0735 or MetaCyc_GIVV_760_MONOMER. KEGG R00289.
- H(+) + ATP + alpha-D-glucose 1-phosphate(2-) ⇌ diphosphate(3-) + ADP-D-glucose in the intracellular. ATP:alpha-D-glucose-1-phosphate adenylyltransferase (EC 2.7.7.27), encoded by Hneap_0776 or MetaCyc_GIVV_802_MONOMER. KEGG R00948.
- linear maltodextrin + ADP ⇌ ADP-D-glucose + linear maltodextrin in the intracellular. ADP-glucose:1,4-alpha-D-glucan 4-alpha-D-glucosyltransferase (EC 2.4.1.21), encoded by Hneap_0774. KEGG R02421, R06049.
- linear maltodextrin ⇌ starch in the intracellular. 1,4-alpha-D-Glucan:1,4-alpha-D-glucan 6-alpha-D-(1,4-alpha-D-glucano)-transferase (EC 2.4.1.18), encoded by Hneap_0775. KEGG R02110, R06186.
- linear maltodextrin + alpha-D-glucose 1-phosphate(2-) ⇌ starch + phosphate in the intracellular. 1,4-alpha-D-Glucan:orthophosphate alpha-D-glucosyltransferase (EC 2.4.1.1), encoded by Hneap_0621. KEGG R02111, R06185.
- maltose ⇌ D-glucopyranose + linear maltodextrin in the intracellular. 1,4-alpha-D-Glucan:1,4-alpha-D-glucan 4-alpha-D-glycosyltransferase (EC 2.4.1.25), encoded by Hneap_0778. KEGG R05196, R06069.
- H(+) + alpha-D-glucose 6-phosphate(2-) + ADP ⇌ ATP + alpha-D-glucose in the intracellular. ATP:alpha-D-glucose 6-phosphotransferase (EC 2.7.1.1, 2.7.1.2), encoded by Hneap_1241. KEGG R01786.
- maltose + H2O ⇌ 2 alpha-D-glucose in the intracellular. maltose glucohydrolase (EC 3.2.1.20), encoded by Hneap_0778. KEGG R00028, R06084.
- H2O + alpha-D-glucose 6-phosphate(2-) ⇌ phosphate + alpha-D-glucose in the intracellular. alpha-D-Glucose 6-phosphate phosphohydrolase (EC 3.1.3.9), encoded by Hneap_1241. KEGG R01788.
- H(+) + ADP + beta-D-fructofuranose 6-phosphate(2-) ⇌ beta-D-fructofuranose + ATP in the intracellular. ATP:D-fructose 6-phosphotransferase (EC 2.7.1.1, 2.7.1.4), encoded by Hneap_0426. KEGG R00760, R00867.
- H2O + UDP-D-glucose(2-) + 2 NAD(+) ⇌ 3 H(+) + 2 NADH(2-) + UDP-alpha-D-glucuronate(3-) in the intracellular. UDP-glucose:NAD+ 6-oxidoreductase (EC 1.1.1.22), encoded by Hneap_1236 or MetaCyc_GIVV_1278_MONOMER. KEGG R00286.
- UDP-alpha-D-galacturonate ⇌ UDP-alpha-D-glucuronate(3-) in the intracellular. UDP-glucuronate 4-epimerase (EC 5.1.3.6), encoded by Hneap_1011. KEGG R01385.
- beta-D-glucose 1-phosphate(2-) ⇌ beta-D-glucose 6-phosphate(2-) in the intracellular. beta-D-Glucose 1-phosphate 1,6-phosphomutase (EC 5.4.2.6), no gene assigned. KEGG R02728.